Pathway: Biosynthesis of secondary metabolites - Streptomyces noursei ZPM (part 3 of 3)
KEGG pathway sall01110
Organism: Streptomyces noursei ZPM (Prokaryotes > Bacteria > Actinomycetota > Streptomyces)
Derived from the reference map by orthology, which does not show that the pathway is active here.

Further reactions
  Links sn-Glycerol 3-phosphate and Glycerol. sn-Glycerol 3-phosphate + H2O <=> Glycerol + Orthophosphate (R00841, EC 3.1.3.21). Catalysed by glycerol-1-phosphatase: SAZ_12095.
  Links D-Glyceraldehyde and D-Glycerate. D-Glyceraldehyde + NAD+ + H2O <=> D-Glycerate + NADH + H+ (R01752, EC 1.2.1.3). Catalysed by aldehyde dehydrogenase (NAD+): SAZ_11645, SAZ_15390, SAZ_24315, SAZ_27160.
  Links Triacylglycerol and 1,2-Diacyl-sn-glycerol. Triacylglycerol + H2O <=> 1,2-Diacyl-sn-glycerol + Fatty acid (R02250, EC 3.1.1.3). Catalysed by triacylglycerol lipase: SAZ_02830, SAZ_31720, SAZ_40300.
  CDP-diacylglycerol <=> Phosphatidylserine. CDP-diacylglycerol + L-Serine <=> CMP + Phosphatidylserine (R01800, EC 2.7.8.8). Catalysed by CDP-diacylglycerol---serine O-phosphatidyltransferase: SAZ_33430.
  Phosphatidylserine <=> Phosphatidylethanolamine. Phosphatidylserine <=> Phosphatidylethanolamine + CO2 (R02055, EC 4.1.1.65). Catalysed by phosphatidylserine decarboxylase: SAZ_33435.
  Phosphatidate <=> CDP-diacylglycerol. CTP + Phosphatidate <=> Diphosphate + CDP-diacylglycerol (R01799, EC 2.7.7.41). Catalysed by phosphatidate cytidylyltransferase: SAZ_30420.
  Phosphatidate <=> 1-Acyl-sn-glycerol 3-phosphate. Phosphatidate + CoA <=> 1-Acyl-sn-glycerol 3-phosphate + Acyl-CoA (R02241, EC 2.3.1.51). Catalysed by 1-acyl-sn-glycerol-3-phosphate acyltransferase: SAZ_10700, SAZ_11940, SAZ_14355.
  Phosphatidylcholine <=> 1,2-Diacyl-sn-glycerol. Phosphatidylcholine + H2O <=> 1,2-Diacyl-sn-glycerol + Choline phosphate (R01312, EC 3.1.4.3). Catalysed by phospholipase C: SAZ_20805, SAZ_29760, SAZ_31750, SAZ_38775.
  Phosphatidylethanolamine <=> 1,2-Diacyl-sn-glycerol. Phosphatidylethanolamine + H2O <=> 1,2-Diacyl-sn-glycerol + Ethanolamine phosphate (R02052, EC 3.1.4.3). Catalysed by phospholipase C: SAZ_20805, SAZ_29760, SAZ_31750, SAZ_38775.
  ADP <=> ATP. ATP + NDP <=> ADP + Nucleoside triphosphate (R00331, EC 2.7.4.6). Catalysed by nucleoside-diphosphate kinase: SAZ_16710, SAZ_21590.
  L-Ornithine <=> L-Glutamate 5-semialdehyde. L-Ornithine + 2-Oxoglutarate <=> L-Glutamate 5-semialdehyde + L-Glutamate (R00667, EC 2.6.1.13). Catalysed by ornithine--oxo-acid transaminase: SAZ_23565, SAZ_26855, SAZ_35245.
  L-Glutamate 5-semialdehyde <=> L-Glutamyl 5-phosphate. L-Glutamate 5-semialdehyde + Orthophosphate + NADP+ <=> L-Glutamyl 5-phosphate + NADPH + H+ (R03313, EC 1.2.1.41). Catalysed by glutamate-5-semialdehyde dehydrogenase: SAZ_16620.
  N-Acetyl-L-glutamate 5-semialdehyde <=> N-Acetyl-L-glutamate 5-phosphate. N-Acetyl-L-glutamate 5-semialdehyde + Orthophosphate + NADP+ <=> N-Acetyl-L-glutamate 5-phosphate + NADPH + H+ (R03443, EC 1.2.1.38). Catalysed by N-acetyl-gamma-glutamyl-phosphate reductase: SAZ_10785.
  S-Adenosylmethioninamine + Putrescine <=> Spermidine. S-Adenosylmethioninamine + Putrescine <=> 5'-Methylthioadenosine + Spermidine (R01920, EC 2.5.1.16). Catalysed by spermidine synthase: SAZ_21405.
  sn-Glycerol 3-phosphate <=> Glycerone phosphate. sn-Glycerol 3-phosphate + NAD+ <=> Glycerone phosphate + NADH + H+ (R00842, EC 1.1.1.94). Catalysed by glycerol-3-phosphate dehydrogenase (NAD(P)+): SAZ_30100.
  sn-Glycerol 3-phosphate <=> Glycerone phosphate. sn-Glycerol 3-phosphate + NADP+ <=> Glycerone phosphate + NADPH + H+ (R00844, EC 1.1.1.94). Catalysed by glycerol-3-phosphate dehydrogenase (NAD(P)+): SAZ_30100.
  sn-Glycerol 3-phosphate <=> Glycerone phosphate. sn-Glycerol 3-phosphate + FAD <=> Glycerone phosphate + FADH2 (R00848, EC 1.1.5.3). Catalysed by glycerol-3-phosphate dehydrogenase: SAZ_11230, SAZ_19960.
  D-Ribulose 5-phosphate <=> D-Xylulose 5-phosphate (R01529, EC 5.1.3.1). Catalysed by ribulose-phosphate 3-epimerase: SAZ_10175.
  2-Polyprenyl-6-methoxy-1,4-benzoquinone <=> 2-Polyprenyl-3-methyl-6-methoxy-1,4-benzoquinone. 2-Polyprenyl-6-methoxy-1,4-benzoquinone + S-Adenosyl-L-methionine <=> 2-Polyprenyl-3-methyl-6-methoxy-1,4-benzoquinone + S-Adenosyl-L-homocysteine (R08774). Catalysed by demethylmenaquinone methyltransferase / 2-methoxy-6-polyprenyl-1,4-benzoquinol methylase: SAZ_20655.
  D-Fructose 6-phosphate <=> D-Fructose 1,6-bisphosphate. ATP + D-Fructose 6-phosphate <=> ADP + D-Fructose 1,6-bisphosphate (R00756, EC 2.7.1.11). Catalysed by ATP-dependent phosphofructokinase / diphosphate-dependent phosphofructokinase: SAZ_14340, SAZ_29375, SAZ_37765.
  D-Fructose 1,6-bisphosphate <=> Glycerone phosphate + D-Glyceraldehyde 3-phosphate (R01068, EC 4.1.2.13). Catalysed by fructose-bisphosphate aldolase, class II: SAZ_21395, SAZ_34950.
  D-Glyceraldehyde 3-phosphate <=> Glycerone phosphate (R01015, EC 5.3.1.1). Catalysed by triosephosphate isomerase (TIM): SAZ_13435.
  D-Glyceraldehyde 3-phosphate <=> 3-Phospho-D-glyceroyl phosphate. D-Glyceraldehyde 3-phosphate + Orthophosphate + NAD+ <=> 3-Phospho-D-glyceroyl phosphate + NADH + H+ (R01061, EC 1.2.1.12). Catalysed by glyceraldehyde 3-phosphate dehydrogenase (phosphorylating): SAZ_07365, gapA (SAZ_13445).
  D-Glyceraldehyde 3-phosphate + D-Fructose 6-phosphate <=> D-Erythrose 4-phosphate + D-Xylulose 5-phosphate. D-Fructose 6-phosphate + D-Glyceraldehyde 3-phosphate <=> D-Erythrose 4-phosphate + D-Xylulose 5-phosphate (R01067, EC 2.2.1.1). Catalysed by transketolase: SAZ_02120, SAZ_13390.
  D-Glyceraldehyde 3-phosphate + Sedoheptulose 7-phosphate <=> D-Xylulose 5-phosphate + D-Ribose 5-phosphate. Sedoheptulose 7-phosphate + D-Glyceraldehyde 3-phosphate <=> D-Ribose 5-phosphate + D-Xylulose 5-phosphate (R01641, EC 2.2.1.1). Catalysed by transketolase: SAZ_02120, SAZ_13390.
  D-Ribose 5-phosphate <=> 5-Phospho-alpha-D-ribose 1-diphosphate. ATP + D-Ribose 5-phosphate <=> AMP + 5-Phospho-alpha-D-ribose 1-diphosphate (R01049, EC 2.7.6.1). Catalysed by ribose-phosphate pyrophosphokinase: SAZ_18975.
  D-Ribose 5-phosphate <=> D-Ribulose 5-phosphate (R01056, EC 5.3.1.6). Catalysed by ribose 5-phosphate isomerase B: SAZ_16805, SAZ_35575.
  D-Glyceraldehyde 3-phosphate + Sedoheptulose 7-phosphate <=> D-Erythrose 4-phosphate + D-Fructose 6-phosphate. Sedoheptulose 7-phosphate + D-Glyceraldehyde 3-phosphate <=> D-Erythrose 4-phosphate + D-Fructose 6-phosphate (R08575, EC 2.2.1.2). Catalysed by transaldolase: SAZ_13395.
  D-Fructose 6-phosphate <=> D-Fructose 1,6-bisphosphate. D-Fructose 1,6-bisphosphate + H2O <=> D-Fructose 6-phosphate + Orthophosphate (R00762, EC 3.1.3.11). Catalysed by fructose-1,6-bisphosphatase II: glpX (SAZ_27740).
  D-Fructose 6-phosphate <=> D-Fructose 1,6-bisphosphate. Diphosphate + D-Fructose 6-phosphate <=> Orthophosphate + D-Fructose 1,6-bisphosphate (R00764, EC 2.7.1.90). Catalysed by ATP-dependent phosphofructokinase / diphosphate-dependent phosphofructokinase: SAZ_14340, SAZ_29375, SAZ_37765.
  NDP-2-amino-4-oxo-2,6-dideoxy-D-galactose <=> NDP-2-amino-2,6-dideoxy-D-galactose (R11433). Catalysed by NDP-hexose 4-ketoreductase: SAZ_28230, SAZ_34330, SAZ_34390.
  L-2-Aminoadipate <=> 2-Oxoadipate. L-2-Aminoadipate + 2-Oxoglutarate <=> 2-Oxoadipate + L-Glutamate (R01939, EC 2.6.1.39). Catalysed by 2-aminoadipate transaminase: SAZ_19645.
  2-Oxoadipate <=> Glutaryl-CoA. 2-Oxoadipate + CoA + NAD+ <=> Glutaryl-CoA + CO2 + NADH + H+ (R01933, EC 1.2.1.-). Catalysed by dihydrolipoyl dehydrogenase: SAZ_04950, SAZ_14645.
  Glutaryl-CoA <=> Crotonoyl-CoA. Glutaryl-CoA + Electron-transferring flavoprotein <=> Crotonoyl-CoA + Reduced electron-transferring flavoprotein + CO2 (R02488, EC 1.3.8.6). Catalysed by glutaryl-CoA dehydrogenase: SAZ_11870.
  Deacetylcephalosporin C <=> Cephalosporin C. Cephalosporin C + H2O <=> Deacetylcephalosporin C + Acetate (R03062, EC 3.1.1.41). Catalysed by cephalosporin-C deacetylase: SAZ_35900.
  Cephalosporin C <=> (7R)-7-(5-Carboxy-5-oxopentanoyl)aminocephalosporinate. Cephalosporin C + H2O + Oxygen <=> (7R)-7-(5-Carboxy-5-oxopentanoyl)aminocephalosporinate + Ammonia + Hydrogen peroxide (R07400, EC 1.4.3.3). Catalysed by D-amino-acid oxidase: SAZ_35100.
  1-Deoxypentalenate <=> Pentalenate. 1-Deoxypentalenate + Reduced ferredoxin + Oxygen <=> Pentalenate + Oxidized ferredoxin + H2O (R10158, EC 1.14.15.11). Catalysed by pentalenic acid synthase: SAZ_33560.
  Indole <=> L-Tryptophan. L-Serine + Indole <=> L-Tryptophan + H2O (R00674, EC 4.2.1.20). Catalysed by tryptophan synthase alpha chain: SAZ_13890, SAZ_32700; tryptophan synthase beta chain: SAZ_13895; tryptophan synthase beta chain: SAZ_06460.
  L-Arginine <=> Urea + L-Ornithine. L-Arginine + H2O <=> L-Ornithine + Urea (R00551, EC 3.5.3.1). Catalysed by arginase: SAZ_33595, SAZ_34745.
  L-Arginine <=> L-Citrulline. L-Arginine + H2O <=> L-Citrulline + Ammonia (R00552, EC 3.5.3.6). Catalysed by arginine deiminase: SAZ_30945.
  Agmatine <=> N-Carbamoylputrescine. Agmatine + H2O <=> N-Carbamoylputrescine + Ammonia (R01416, EC 3.5.3.12). Catalysed by agmatine deiminase: SAZ_29895, SAZ_40575, SAZ_40605, SAZ_40635, SAZ_40640.
  Propanoyl-CoA <=> (S)-Methylmalonyl-CoA. ATP + Propanoyl-CoA + HCO3- <=> ADP + Orthophosphate + (S)-Methylmalonyl-CoA (R01859, EC 6.4.1.3). Catalysed by acetyl-CoA/propionyl-CoA/long-chain acyl-CoA carboxylase, biotin carboxylase, biotin carboxyl carrier protein: SAZ_27235; propionyl-CoA/long-chain acyl-CoA carboxylase carboxyl transferase subunit: SAZ_27280; acyl-CoA carboxylase epsilon subunit: SAZ_27275.
  Prephenate <=> 3-(4-Hydroxyphenyl)pyruvate. Prephenate + NAD+ <=> 3-(4-Hydroxyphenyl)pyruvate + CO2 + NADH + H+ (R01728, EC 1.3.1.12). Catalysed by prephenate dehydrogenase: SAZ_03335, SAZ_11950.
  Demethylphosphinothricin <=> N-Acetyldemethylphosphinothricin. Demethylphosphinothricin + Acetyl-CoA <=> N-Acetyldemethylphosphinothricin + CoA (R08871, EC 2.3.1.183). Catalysed by phosphinothricin acetyltransferase: SAZ_19480.
  N-Acetylphosphinothricin <=> L-Phosphinothricin. Acetyl-CoA + L-Phosphinothricin <=> CoA + N-Acetylphosphinothricin (R08938, EC 2.3.1.183). Catalysed by phosphinothricin acetyltransferase: SAZ_19480.
  Isocitrate <=> Oxalosuccinate. Isocitrate + NADP+ <=> Oxalosuccinate + NADPH + H+ (R01899, EC 1.1.1.42). Catalysed by isocitrate dehydrogenase: SAZ_10180.
  Oxalosuccinate <=> 2-Oxoglutarate. Oxalosuccinate <=> 2-Oxoglutarate + CO2 (R00268, EC 1.1.1.42). Catalysed by isocitrate dehydrogenase: SAZ_10180.
  (S)-Malate <=> Fumarate. (S)-Malate <=> Fumarate + H2O (R01082, EC 4.2.1.2). Catalysed by fumarate hydratase, class I: SAZ_27725; fumarate hydratase, class II: SAZ_27710.
  alpha-D-Glucose 6-phosphate <=> beta-D-Glucose 6-phosphate (R02739, EC 5.3.1.9). Catalysed by glucose-6-phosphate isomerase: pgi (SAZ_13415).
  beta-D-Glucose 6-phosphate <=> D-Glucono-1,5-lactone 6-phosphate. beta-D-Glucose 6-phosphate + NADP+ <=> D-Glucono-1,5-lactone 6-phosphate + NADPH + H+ (R02736, EC 1.1.1.363, 1.1.1.49). Catalysed by glucose-6-phosphate 1-dehydrogenase: SAZ_13400.
  D-Glucono-1,5-lactone 6-phosphate <=> 6-Phospho-D-gluconate. D-Glucono-1,5-lactone 6-phosphate + H2O <=> 6-Phospho-D-gluconate (R02035, EC 3.1.1.31). Catalysed by 6-phosphogluconolactonase: SAZ_13410; 6-phosphogluconolactonase: SAZ_35535.
  6-Phospho-D-gluconate <=> D-Ribulose 5-phosphate. 6-Phospho-D-gluconate + NADP+ <=> D-Ribulose 5-phosphate + CO2 + NADPH + H+ (R01528, EC 1.1.1.44). Catalysed by 6-phosphogluconate dehydrogenase: SAZ_02665, SAZ_22420.
  6-Phospho-D-gluconate <=> D-Ribulose 5-phosphate. 6-Phospho-D-gluconate + NAD+ <=> D-Ribulose 5-phosphate + CO2 + NADH + H+ (R10221, EC 1.1.1.343). Catalysed by 6-phosphogluconate dehydrogenase: SAZ_02665, SAZ_22420.
  beta-D-Glucose 6-phosphate <=> D-Glucono-1,5-lactone 6-phosphate. beta-D-Glucose 6-phosphate + NAD+ <=> D-Glucono-1,5-lactone 6-phosphate + NADH + H+ (R10907, EC 1.1.1.363). Catalysed by glucose-6-phosphate 1-dehydrogenase: SAZ_13400.
  alpha-D-Glucose 6-phosphate <=> beta-D-Fructose 6-phosphate (R02740, EC 5.3.1.9). Catalysed by glucose-6-phosphate isomerase: pgi.
  alpha-D-Glucose 6-phosphate <=> D-Fructose 6-phosphate (R13199, EC 5.3.1.9). Catalysed by glucose-6-phosphate isomerase: pgi.
  D-Glucose 6-phosphate <=> D-Glucose. ATP + D-Glucose <=> ADP + D-Glucose 6-phosphate (R00299, EC 2.7.1.2). Catalysed by glucokinase: SAZ_09700, SAZ_14375, SAZ_25565, SAZ_32310.
  D-Gluconic acid <=> 6-Phospho-D-gluconate. ATP + D-Gluconic acid <=> ADP + 6-Phospho-D-gluconate (R01737, EC 2.7.1.12). Catalysed by gluconokinase: SAZ_26975.
  D-Glucose 6-phosphate <=> D-Fructose 6-phosphate (R00771, EC 5.3.1.9). Catalysed by glucose-6-phosphate isomerase: pgi.
  D-Glucose 6-phosphate <=> 1D-myo-Inositol 3-phosphate (R07324, EC 5.5.1.4). Catalysed by myo-inositol-1-phosphate synthase: SAZ_22540.
  1D-myo-Inositol 3-phosphate <=> myo-Inositol. 1D-myo-Inositol 3-phosphate + H2O <=> myo-Inositol + Orthophosphate (R01187, EC 3.1.3.25). Catalysed by myo-inositol-1(or 4)-monophosphatase: SAZ_08530, SAZ_12260.
  myo-Inositol <=> 2,4,6/3,5-Pentahydroxycyclohexanone. myo-Inositol + NAD+ <=> 2,4,6/3,5-Pentahydroxycyclohexanone + NADH + H+ (R01183, EC 1.1.1.18). Catalysed by myo-inositol 2-dehydrogenase / D-chiro-inositol 1-dehydrogenase: SAZ_17155, SAZ_17175.
  Starch <=> D-Glucose 1-phosphate. Starch + Orthophosphate <=> Amylose + D-Glucose 1-phosphate (R02111, EC 2.4.1.1). Catalysed by 4-alpha-glucanotransferase: SAZ_16900; pullulanase: SAZ_14825.
  Starch <=> Maltose + Dextrin. Starch <=> Dextrin + Maltose (R02112, EC 3.2.1.1). Catalysed by alpha-amylase: SAZ_36050; maltose alpha-D-glucosyltransferase / alpha-amylase: SAZ_29420.
  Maltodextrin <=> Maltose. Maltodextrin + H2O <=> Maltose (R11262, EC 3.2.1.1). Catalysed by alpha-amylase: SAZ_36050; maltose alpha-D-glucosyltransferase / alpha-amylase: SAZ_29420.
  alpha,alpha-Trehalose <=> D-Glucose. alpha,alpha-Trehalose + H2O <=> 2 D-Glucose (R00010, EC 3.2.1.28). Catalysed by alpha,alpha-trehalase: SAZ_05475.
  O-Succinyl-L-homoserine <=> Succinate + L-Cystathionine. O-Succinyl-L-homoserine + L-Cysteine <=> L-Cystathionine + Succinate (R03260, EC 2.5.1.48). Catalysed by cystathionine gamma-synthase: SAZ_27355.
  Succinate <=> Succinyl-CoA. ATP + Succinate + CoA <=> ADP + Orthophosphate + Succinyl-CoA (R00405, EC 6.2.1.5). Catalysed by succinyl-CoA synthetase alpha subunit: SAZ_26665; succinyl-CoA synthetase beta subunit: SAZ_26660.
  Succinate <=> Fumarate. Quinone + Succinate <=> Hydroquinone + Fumarate (R02164, EC 1.3.5.1). Catalysed by succinate dehydrogenase flavoprotein subunit: sdhA (SAZ_13955), SAZ_26920, SAZ_27850; succinate dehydrogenase iron-sulfur subunit: SAZ_13960, SAZ_26915, SAZ_27845; succinate dehydrogenase cytochrome b subunit: SAZ_13950, SAZ_26930; succinate dehydrogenase membrane anchor subunit: SAZ_26925.
  L-Threonine <=> Glycine. L-Threonine <=> Glycine + Acetaldehyde (R00751, EC 4.1.2.48). Catalysed by threonine aldolase: SAZ_09745.
  L-Threonine <=> 2-Oxobutanoate. L-Threonine <=> 2-Oxobutanoate + Ammonia (R00996, EC 4.3.1.19). Catalysed by threonine dehydratase: SAZ_08480, SAZ_27375, SAZ_40210.
  dTDP-3-amino-2,3,6-trideoxy-C-methyl-D-erythro-hexopyranos-4-ulose <=> dTDP-L-4-oxovancosamine (R06628, EC 5.1.3.-). Catalysed by 5-epimerase: SAZ_34380.
  dTDP-3-amino-2,3,6-trideoxy-4-keto-D-glucose <=> dTDP-3-amino-4-oxo-2,3,6-trideoxy-L-allose (R11138). Catalysed by 5-epimerase: SAZ_34380.
  Penicillin <=> 6-Aminopenicillanate. Penicillin + H2O <=> Carboxylate + 6-Aminopenicillanate (R02170, EC 3.5.1.11). Catalysed by penicillin G amidase: SAZ_19330.
  Penicillin <=> Penicilloic acid. Penicillin + H2O <=> Penicilloic acid (R06363, EC 3.5.2.6). Catalysed by beta-lactamase class A: SAZ_03755, SAZ_03765, SAZ_06875, SAZ_06885, SAZ_26885.
  Fe-coproporphyrin III <=> Coproporphyrin III. Fe-coproporphyrin III + 2 H+ <=> Coproporphyrin III + Fe2+ (R11329, EC 4.99.1.9). Catalysed by protoporphyrin/coproporphyrin ferrochelatase: SAZ_12265.
  Aminofructose 6-phosphate <=> Iminoerythrose 4-phosphate. Aminofructose 6-phosphate + D-Ribose 5-phosphate <=> Iminoerythrose 4-phosphate + Sedoheptulose 7-phosphate (R06590, EC 2.2.1.1). Catalysed by transketolase: SAZ_02120, SAZ_13390.
  AMP <=> ADP. ATP + AMP <=> 2 ADP (R00127, EC 2.7.4.3). Catalysed by adenylate kinase: SAZ_20175.
  IMP <=> 1-(5'-Phosphoribosyl)-5-formamido-4-imidazolecarboxamide. IMP + H2O <=> 1-(5'-Phosphoribosyl)-5-formamido-4-imidazolecarboxamide (R01127, EC 3.5.4.10). Catalysed by phosphoribosylaminoimidazolecarboxamide formyltransferase / IMP cyclohydrolase: SAZ_26690.
  IMP <=> Xanthosine 5'-phosphate. IMP + NAD+ + H2O <=> Xanthosine 5'-phosphate + NADH + H+ (R01130, EC 1.1.1.205). Catalysed by IMP dehydrogenase: SAZ_19970, SAZ_19975.
  Xanthosine 5'-phosphate <=> Xanthine. Xanthosine 5'-phosphate + Diphosphate <=> Xanthine + 5-Phospho-alpha-D-ribose 1-diphosphate (R02142, EC 2.4.2.8). Catalysed by hypoxanthine phosphoribosyltransferase: SAZ_24390.
  Xanthosine 5'-phosphate <=> Xanthosine. Xanthosine 5'-phosphate + H2O <=> Xanthosine + Orthophosphate (R02719, EC 3.1.3.5). Catalysed by 5'-nucleotidase: SAZ_10705, SAZ_25190; 5'-nucleotidase: SAZ_17610.
  Xanthosine <=> Xanthine. Xanthosine + Orthophosphate <=> Xanthine + alpha-D-Ribose 1-phosphate (R02297, EC 2.4.2.1). Catalysed by purine-nucleoside phosphorylase: SAZ_27205.
  Sulfate <=> Adenylyl sulfate. ATP + Sulfate <=> Diphosphate + Adenylyl sulfate (R00529, EC 2.7.7.4). Catalysed by sulfate adenylyltransferase subunit 1: SAZ_31620; sulfate adenylyltransferase subunit 2: SAZ_31625.
  L-Asparagine <=> L-Aspartate. ATP + L-Aspartate + L-Glutamine + H2O <=> AMP + Diphosphate + L-Asparagine + L-Glutamate (R00578, EC 6.3.5.4). Catalysed by asparagine synthase (glutamine-hydrolysing): SAZ_02535, SAZ_05715, SAZ_11710, SAZ_18095, SAZ_39915.
  Ethanol <=> Acetaldehyde. Ethanol + NADP+ <=> Acetaldehyde + NADPH + H+ (R00746, EC 1.1.1.2). Catalysed by alcohol dehydrogenase (NADP+): SAZ_23475.
  Ethanol <=> Acetaldehyde. Ethanol + NAD+ <=> Acetaldehyde + NADH + H+ (R00754, EC 1.1.1.1). Catalysed by S-(hydroxymethyl)glutathione dehydrogenase / alcohol dehydrogenase: SAZ_11640, SAZ_15300; alcohol dehydrogenase, propanol-preferring: SAZ_02530, SAZ_38650.
  5-Phosphoribosylamine <=> 5-Phospho-alpha-D-ribose 1-diphosphate. 5-Phosphoribosylamine + Diphosphate + L-Glutamate <=> L-Glutamine + 5-Phospho-alpha-D-ribose 1-diphosphate + H2O (R01072, EC 2.4.2.14). Catalysed by amidophosphoribosyltransferase: SAZ_21205.
  L-Leucine <=> 4-Methyl-2-oxopentanoate. L-Leucine + 2-Oxoglutarate <=> 4-Methyl-2-oxopentanoate + L-Glutamate (R01090, EC 2.6.1.42). Catalysed by branched-chain amino acid aminotransferase: SAZ_10595, SAZ_29875, SAZ_39330.
  Butanoyl-CoA <=> Crotonoyl-CoA. Butanoyl-CoA + NAD+ <=> Crotonoyl-CoA + NADH + H+ (R01171, EC 1.3.1.44). Catalysed by enoyl-[acyl-carrier protein] reductase / trans-2-enoyl-CoA reductase (NAD+): SAZ_26790.
  Butanoyl-CoA <=> Crotonoyl-CoA. Butanoyl-CoA + FAD <=> FADH2 + Crotonoyl-CoA (R01175, EC 1.3.8.7). Catalysed by acyl-CoA dehydrogenase: SAZ_11445, SAZ_31005, SAZ_38600, SAZ_39595, SAZ_40670.
  beta-D-Glucose <=> beta-D-Glucose 6-phosphate. ATP + beta-D-Glucose <=> ADP + beta-D-Glucose 6-phosphate (R01600, EC 2.7.1.2). Catalysed by glucokinase: SAZ_09700, SAZ_14375, SAZ_25565, SAZ_32310.
  beta-D-Glucose <=> beta-D-Glucose 6-phosphate. Polyphosphate + beta-D-Glucose <=> Polyphosphate + beta-D-Glucose 6-phosphate (R02187, EC 2.7.1.63). Catalysed by polyphosphate glucokinase: SAZ_27775.
  Apo-[acyl-carrier protein] <=> Acyl-carrier protein. CoA + Apo-[acyl-carrier protein] <=> Adenosine 3',5'-bisphosphate + Acyl-carrier protein (R01625, EC 2.7.8.7). Catalysed by holo-[acyl-carrier protein] synthase: SAZ_20085; enterobactin synthetase component D / holo-[acyl-carrier protein] synthase: SAZ_31430.
  alpha-D-Glucose <=> alpha-D-Glucose 6-phosphate. ATP + alpha-D-Glucose <=> ADP + alpha-D-Glucose 6-phosphate (R01786, EC 2.7.1.2). Catalysed by glucokinase: SAZ_09700, SAZ_14375, SAZ_25565, SAZ_32310.
  (S)-3-Hydroxybutanoyl-CoA <=> Acetoacetyl-CoA. (S)-3-Hydroxybutanoyl-CoA + NAD+ <=> Acetoacetyl-CoA + NADH + H+ (R01975, EC 1.1.1.35). Catalysed by 3-hydroxyacyl-CoA dehydrogenase / enoyl-CoA hydratase / 3-hydroxybutyryl-CoA epimerase: SAZ_35015.
  alpha-D-Glucose <=> alpha-D-Glucose 6-phosphate. Polyphosphate + alpha-D-Glucose <=> Polyphosphate + alpha-D-Glucose 6-phosphate (R02189, EC 2.7.1.63). Catalysed by polyphosphate glucokinase: SAZ_27775.
  N-Acetylornithine <=> N-Acetyl-L-glutamate 5-semialdehyde. N-Acetylornithine + 2-Oxoglutarate <=> N-Acetyl-L-glutamate 5-semialdehyde + L-Glutamate (R02283, EC 2.6.1.11). Catalysed by acetylornithine/N-succinyldiaminopimelate aminotransferase: argD (SAZ_10770), SAZ_39080.
  Prunasin <=> Mandelonitrile. Prunasin + H2O <=> Mandelonitrile + D-Glucose (R02558, EC 3.2.1.21). Catalysed by beta-glucosidase: SAZ_15810, SAZ_36290; beta-glucosidase: SAZ_16355.
  (R,R)-Butane-2,3-diol <=> (R)-Acetoin. (R,R)-Butane-2,3-diol + NAD+ <=> (R)-Acetoin + NADH + H+ (R02946, EC 1.1.1.4). Catalysed by meso-butanediol dehydrogenase / (S,S)-butanediol dehydrogenase / diacetyl reductase: SAZ_36450.
  Prunasin <=> Amygdalin. Prunasin + D-Glucose <=> Amygdalin + H2O (R02985, EC 3.2.1.21). Catalysed by beta-glucosidase: SAZ_15810, SAZ_36290; beta-glucosidase: SAZ_16355.
  (S)-3-Hydroxybutanoyl-CoA <=> Crotonoyl-CoA. (S)-3-Hydroxybutanoyl-CoA <=> Crotonoyl-CoA + H2O (R03026, EC 4.2.1.17). Catalysed by enoyl-CoA hydratase: SAZ_29465, SAZ_31030, SAZ_39605; 3-hydroxyacyl-CoA dehydrogenase / enoyl-CoA hydratase / 3-hydroxybutyryl-CoA epimerase: SAZ_35015.
  (S)-2-Methylbutanoyl-CoA <=> 2-Methylbut-2-enoyl-CoA. (S)-2-Methylbutanoyl-CoA + Acceptor <=> 2-Methylbut-2-enoyl-CoA + Reduced acceptor (R03172, EC 1.3.8.5, 1.3.8.7). Catalysed by acyl-CoA dehydrogenase: SAZ_11445, SAZ_31005, SAZ_38600, SAZ_39595, SAZ_40670; short-chain 2-methylacyl-CoA dehydrogenase: SAZ_17345.
  Links (S)-2-Methylbutanoyl-CoA and CoA. (S)-2-Methylbutanoyl-CoA + Enzyme N6-(dihydrolipoyl)lysine <=> CoA + [Dihydrolipoyllysine-residue (2-methylpropanoyl)transferase] S-(2-methylbutanoyl)dihydrolipoyllysine (R03174, EC 2.3.1.168). Catalysed by 2-oxoisovalerate dehydrogenase E2 component (dihydrolipoyl transacylase): SAZ_22075, SAZ_22145.
  (S,S)-Butane-2,3-diol <=> (S)-Acetoin. (S,S)-Butane-2,3-diol + NAD+ <=> (S)-Acetoin + NADH + H+ (R03707, EC 1.1.1.76). Catalysed by meso-butanediol dehydrogenase / (S,S)-butanediol dehydrogenase / diacetyl reductase: SAZ_36450; meso-butanediol dehydrogenase / (S,S)-butanediol dehydrogenase / diacetyl reductase: SAZ_19140, SAZ_41550.
  5-Phosphoribosylamine <=> 5'-Phosphoribosylglycinamide. ATP + 5-Phosphoribosylamine + Glycine <=> ADP + Orthophosphate + 5'-Phosphoribosylglycinamide (R04144, EC 6.3.4.13). Catalysed by phosphoribosylamine---glycine ligase: SAZ_21295.
  5'-Phosphoribosylglycinamide <=> 5'-Phosphoribosyl-N-formylglycinamide. 10-Formyltetrahydrofolate + 5'-Phosphoribosylglycinamide <=> Tetrahydrofolate + 5'-Phosphoribosyl-N-formylglycinamide (R04325, EC 2.1.2.2). Catalysed by phosphoribosylglycinamide formyltransferase 1: SAZ_26685.
  5'-Phosphoribosyl-N-formylglycinamide <=> 2-(Formamido)-N1-(5'-phosphoribosyl)acetamidine. ATP + 5'-Phosphoribosyl-N-formylglycinamide + L-Glutamine + H2O <=> ADP + Orthophosphate + 2-(Formamido)-N1-(5'-phosphoribosyl)acetamidine + L-Glutamate (R04463, EC 6.3.5.3). Catalysed by phosphoribosylformylglycinamidine synthase subunit PurS: SAZ_21245; phosphoribosylformylglycinamidine synthase subunit PurQ / glutaminase: SAZ_21240; phosphoribosylformylglycinamidine synthase subunit PurL: SAZ_21235.
  2-(Formamido)-N1-(5'-phosphoribosyl)acetamidine <=> Aminoimidazole ribotide. ATP + 2-(Formamido)-N1-(5'-phosphoribosyl)acetamidine <=> ADP + Orthophosphate + Aminoimidazole ribotide (R04208, EC 6.3.3.1). Catalysed by phosphoribosylformylglycinamidine cyclo-ligase: SAZ_21200.
  Aminoimidazole ribotide <=> 5-Carboxyamino-1-(5-phospho-D-ribosyl)imidazole. ATP + Aminoimidazole ribotide + HCO3- <=> ADP + Orthophosphate + 5-Carboxyamino-1-(5-phospho-D-ribosyl)imidazole (R07404, EC 6.3.4.18). Catalysed by 5-(carboxyamino)imidazole ribonucleotide synthase: SAZ_18610.
  5-Carboxyamino-1-(5-phospho-D-ribosyl)imidazole <=> 1-(5-Phospho-D-ribosyl)-5-amino-4-imidazolecarboxylate (R07405, EC 5.4.99.18). Catalysed by 5-(carboxyamino)imidazole ribonucleotide mutase: SAZ_18605.
  1-(5-Phospho-D-ribosyl)-5-amino-4-imidazolecarboxylate <=> 1-(5'-Phosphoribosyl)-5-amino-4-(N-succinocarboxamide)-imidazole. ATP + 1-(5-Phospho-D-ribosyl)-5-amino-4-imidazolecarboxylate + L-Aspartate <=> ADP + Orthophosphate + 1-(5'-Phosphoribosyl)-5-amino-4-(N-succinocarboxamide)-imidazole (R04591, EC 6.3.2.6). Catalysed by phosphoribosylaminoimidazole-succinocarboxamide synthase: SAZ_21270.
  1-(5'-Phosphoribosyl)-5-amino-4-(N-succinocarboxamide)-imidazole <=> 1-(5'-Phosphoribosyl)-5-amino-4-imidazolecarboxamide. 1-(5'-Phosphoribosyl)-5-amino-4-(N-succinocarboxamide)-imidazole <=> Fumarate + 1-(5'-Phosphoribosyl)-5-amino-4-imidazolecarboxamide (R04559, EC 4.3.2.2). Catalysed by adenylosuccinate lyase: SAZ_34590, SAZ_37355.
  1-(5'-Phosphoribosyl)-5-amino-4-imidazolecarboxamide <=> 1-(5'-Phosphoribosyl)-5-formamido-4-imidazolecarboxamide. 10-Formyltetrahydrofolate + 1-(5'-Phosphoribosyl)-5-amino-4-imidazolecarboxamide <=> Tetrahydrofolate + 1-(5'-Phosphoribosyl)-5-formamido-4-imidazolecarboxamide (R04560, EC 2.1.2.3). Catalysed by phosphoribosylaminoimidazolecarboxamide formyltransferase / IMP cyclohydrolase: SAZ_26690.
  (2S,3S)-3-Hydroxy-2-methylbutanoyl-CoA <=> 2-Methylacetoacetyl-CoA. (2S,3S)-3-Hydroxy-2-methylbutanoyl-CoA + NAD+ <=> 2-Methylacetoacetyl-CoA + NADH + H+ (R04203, EC 1.1.1.35). Catalysed by 3-hydroxyacyl-CoA dehydrogenase / enoyl-CoA hydratase / 3-hydroxybutyryl-CoA epimerase: SAZ_35015.
  (2S,3S)-3-Hydroxy-2-methylbutanoyl-CoA <=> 2-Methylbut-2-enoyl-CoA. (2S,3S)-3-Hydroxy-2-methylbutanoyl-CoA <=> 2-Methylbut-2-enoyl-CoA + H2O (R04204, EC 4.2.1.17). Catalysed by enoyl-CoA hydratase: SAZ_29465, SAZ_31030, SAZ_39605; 3-hydroxyacyl-CoA dehydrogenase / enoyl-CoA hydratase / 3-hydroxybutyryl-CoA epimerase: SAZ_35015.
  2-Octaprenyl-6-methoxy-1,4-benzoquinone <=> 2-Octaprenyl-3-methyl-6-methoxy-1,4-benzoquinone. 2-Octaprenyl-6-methoxy-1,4-benzoquinone + S-Adenosyl-L-methionine <=> 2-Octaprenyl-3-methyl-6-methoxy-1,4-benzoquinone + S-Adenosyl-L-homocysteine (R04990). Catalysed by demethylmenaquinone methyltransferase / 2-methoxy-6-polyprenyl-1,4-benzoquinol methylase: SAZ_20655.
  3,5-Dihydroxy-phenylglycine <=> 3,5-Dihydroxyphenylglyoxylate. 3,5-Dihydroxy-phenylglycine + 2-Oxoglutarate <=> 3,5-Dihydroxyphenylglyoxylate + L-Glutamate (R06634, EC 2.6.1.103). Catalysed by (S)-3,5-dihydroxyphenylglycine transaminase: SAZ_03325.
  Diplopterol <=> Squalene. Squalene + H2O <=> Diplopterol (R07323, EC 4.2.1.129). Catalysed by squalene-hopene/tetraprenyl-beta-curcumene cyclase: SAZ_35230, SAZ_38855.
  Butanoyl-CoA <=> Crotonoyl-CoA. Butanoyl-CoA + NADP+ <=> Crotonoyl-CoA + NADPH + H+ (R09738, EC 1.3.1.86). Catalysed by crotonyl-CoA reductase: SAZ_07600, SAZ_33460.
  dTDP-6-deoxy-beta-L-talose <=> dTDP-L-rhamnose (R10279, EC 5.1.3.25). Catalysed by dTDP-L-rhamnose 4-epimerase: SAZ_41160.
  meso-2,3-Butanediol <=> (R)-Acetoin. meso-2,3-Butanediol + NAD+ <=> (R)-Acetoin + NADH + H+ (R10505, EC 1.1.1.-). Catalysed by meso-butanediol dehydrogenase / (S,S)-butanediol dehydrogenase / diacetyl reductase: SAZ_36450; meso-butanediol dehydrogenase / (S,S)-butanediol dehydrogenase / diacetyl reductase: SAZ_19140, SAZ_41550.
  OA-6129 C <=> Deacetylepithienamycin F. OA-6129 C + H2O <=> Deacetylepithienamycin F + Pantothenate (R10752, EC 3.5.1.-). Catalysed by putative pantetheine hydrolase: SAZ_19425.
  Very-long-chain acyl-CoA <=> Very-long-chain alpha-carboxyacyl-CoA. ATP + Very-long-chain acyl-CoA + HCO3- <=> ADP + Orthophosphate + Very-long-chain alpha-carboxyacyl-CoA (R13256, EC 6.4.1.-). Catalysed by acetyl-CoA/propionyl-CoA/long-chain acyl-CoA carboxylase, biotin carboxylase, biotin carboxyl carrier protein: SAZ_27235; propionyl-CoA/long-chain acyl-CoA carboxylase carboxyl transferase subunit: SAZ_27280; acyl-CoA carboxylase epsilon subunit: SAZ_27275.
  Calcidiol <=> Vitamin D3. Vitamin D3 + Oxygen + 2 Reduced ferredoxin + 2 H+ <=> Calcidiol + 2 Oxidized ferredoxin + H2O (R11458, EC 1.14.15.22). Catalysed by vitamin D 1,25-hydroxylase: SAZ_02815.
  Bilirubin <=> Biliverdin. Bilirubin + Oxidised coenzyme F420-(gamma-Glu)n <=> Biliverdin + Reduced coenzyme F420-(gamma-Glu)n (R12481, EC 1.3.98.-). Catalysed by F420H(2)-dependent biliverdin reductase: SAZ_09355.
  Links Very-long-chain acyl-[acyl-carrier protein] and Very-long-chain trans-2-enoyl-[acyl-carrier protein]. Very-long-chain acyl-[acyl-carrier protein] + NAD+ <=> Very-long-chain trans-2-enoyl-[acyl-carrier protein] + NADH + H+ (R13265, EC 1.3.1.118). Catalysed by meromycolic acid enoyl-[acyl-carrier protein] reductase: SAZ_12925.
  UDP-glucose <=> D-Glucose 1-phosphate. UTP + D-Glucose 1-phosphate <=> Diphosphate + UDP-glucose (R00289, EC 2.7.7.9). Catalysed by UTP--glucose-1-phosphate uridylyltransferase: SAZ_19320.
  D-Fructose <=> D-Fructose 6-phosphate. ATP + D-Fructose <=> ADP + D-Fructose 6-phosphate (R00760, EC 2.7.1.4). Catalysed by fructokinase: SAZ_13505.
  Sucrose <=> D-Fructose. Sucrose + H2O <=> D-Fructose + D-Glucose (R00801, EC 3.2.1.20). Catalysed by alpha-glucosidase: SAZ_08940, SAZ_14835, SAZ_14855, SAZ_33530, SAZ_36415.
  UDP-glucose <=> alpha,alpha'-Trehalose 6-phosphate. UDP-glucose + alpha-D-Glucose 6-phosphate <=> UDP + alpha,alpha'-Trehalose 6-phosphate (R02737, EC 2.4.1.15). Catalysed by trehalose 6-phosphate synthase: SAZ_25595.
  alpha,alpha'-Trehalose 6-phosphate <=> alpha,alpha-Trehalose. alpha,alpha'-Trehalose 6-phosphate + H2O <=> alpha,alpha-Trehalose + Orthophosphate (R02778, EC 3.1.3.12). Catalysed by trehalose 6-phosphate phosphatase: SAZ_25580.
  (S)-3-Methyl-2-oxopentanoic acid + Enzyme N6-(lipoyl)lysine <=> [Dihydrolipoyllysine-residue (2-methylpropanoyl)transferase] S-(2-methylbutanoyl)dihydrolipoyllysine + CO2 (R04225, EC 1.2.4.4). Catalysed by 2-oxoisovalerate dehydrogenase E1 component subunit alpha: SAZ_22085, SAZ_22155; 2-oxoisovalerate dehydrogenase E1 component subunit beta: SAZ_22080, SAZ_22150.
  Prephytoene diphosphate <=> all-trans-Phytoene + Diphosphate (R07270, EC 2.5.1.32). Catalysed by 15-cis-phytoene synthase: SAZ_35215.
  Enzyme N6-(dihydrolipoyl)lysine + NAD+ <=> Enzyme N6-(lipoyl)lysine + NADH + H+ (R07618, EC 1.8.1.4). Catalysed by dihydrolipoyl dehydrogenase: SAZ_04950, SAZ_14645.
  Long-chain acyl-[acyl-carrier protein] + NAD+ <=> Long-chain trans-2-enoyl-[acyl-carrier protein] + NADH + H+ (R13261, EC 1.3.1.118). Catalysed by meromycolic acid enoyl-[acyl-carrier protein] reductase: SAZ_12925.

Other genes on the map
  SAZ_16195: pyruvate phosphate dikinase [K01006; EC 2.7.9.1]
  SAZ_00240: lysine/ornithine N-monooxygenase [K10531; EC 1.14.13.195, 1.14.13.196]
  SAZ_42565: lysine/ornithine N-monooxygenase [K10531; EC 1.14.13.195, 1.14.13.196]
  SAZ_40780: acyltransferase [K19200]
  SAZ_05705: pyoverdine biosynthesis protein PvcA [K22952; EC 4.1.99.24]

Modules complete in this genome
  Valine/isoleucine biosynthesis, pyruvate => valine / 2-oxobutanoate => isoleucine (M00019)
  C10-C20 isoprenoid biosynthesis, bacteria (M00364)
  C10-C20 isoprenoid biosynthesis, archaea (M00365)
  Histidine biosynthesis, PRPP => histidine (M00026)
  Glyoxylate cycle (M00012)
  Pantothenate biosynthesis, valine/L-aspartate => pantothenate (M00119)
  Threonine biosynthesis, aspartate => homoserine => threonine (M00018)
  Heme biosynthesis, plants and bacteria, glutamate => heme (M00121)
  C5 isoprenoid biosynthesis, non-mevalonate pathway (M00096)
  Type II polyketide backbone biosynthesis, acyl-CoA + malonyl-CoA => polyketide (M00778)
  Leucine biosynthesis, 2-oxoisovalerate => 2-oxoisocaproate (M00432)
  Siroheme biosynthesis, glutamyl-tRNA => siroheme (M00846)
  dTDP-L-Rha biosynthesis, Glc-1P => dTDP-L-Rha (M00793)
  Deferoxamine biosynthesis, lysine => deferoxamine E/B (M01053)
  Ornithine-ammonia cycle (M00978)

Related pathways
  Glycolysis / Gluconeogenesis; Citrate cycle (TCA cycle); Pentose phosphate pathway; Ascorbate and aldarate metabolism; Steroid biosynthesis; Ubiquinone and other terpenoid-quinone biosynthesis; Arginine biosynthesis; Purine metabolism; Alanine, aspartate and glutamate metabolism; Tetracycline biosynthesis; Glycine, serine and threonine metabolism; Monobactam biosynthesis; Cysteine and methionine metabolism; Valine, leucine and isoleucine degradation; Valine, leucine and isoleucine biosynthesis; Lysine biosynthesis; Penicillin and cephalosporin biosynthesis; Carbapenem biosynthesis; Histidine metabolism; Tryptophan metabolism; Phenylalanine, tyrosine and tryptophan biosynthesis; Novobiocin biosynthesis; Staurosporine biosynthesis; Phenazine biosynthesis; Phosphonate and phosphinate metabolism; Cyanoamino acid metabolism; Starch and sucrose metabolism; Streptomycin biosynthesis; Polyketide sugar unit biosynthesis; Acarbose and validamycin biosynthesis; Glycerophospholipid metabolism; alpha-Linolenic acid metabolism; Glyoxylate and dicarboxylate metabolism; Butanoate metabolism; Riboflavin metabolism; Pantothenate and CoA biosynthesis; Porphyrin metabolism; Terpenoid backbone biosynthesis; Carotenoid biosynthesis; Sesquiterpenoid and triterpenoid biosynthesis; Biosynthesis of various other secondary metabolites; Biosynthesis of various antibiotics; Biosynthesis of various plant secondary metabolites; Type I polyketide structures; Biosynthesis of siderophore group nonribosomal peptides; Biosynthesis of vancomycin group antibiotics; Biosynthesis of type II polyketide backbone; Biosynthesis of type II polyketide products; Biosynthesis of enediyne antibiotics
